Model Exported from COBRA Toolbox (emilpaulitz/PCM): Water-water cycle (part 81 of 206)
Organism: an organism or community that the file does not name
4779 reactions and 70 genes.

1875. photosystem II, EC 1.10.3.9
   2 H2O, water [chloroplast] + 4 H+, proton [chloroplast] + 4 Photon [chloroplast] + 2 Plastoquinone-9 [chloroplast] + 0.00847227 prot_G00024 [chloroplast] + 0.00585607 prot_G00137 [chloroplast] + 0.00852701 prot_G00232 [chloroplast] + 0.0043989 prot_G00284 [chloroplast] + 0.00411388 prot_G00503 [chloroplast] + 0.00354605 prot_G00579 [chloroplast] + 0.0105973 prot_G00800 [chloroplast] + 0.00334461 prot_G00816 [chloroplast] + 0.00721216 prot_G01079 [chloroplast] + 0.0106965 prot_G01588 [chloroplast] + 0.0266649 prot_G01619 [chloroplast] + 0.0033811 prot_G01765 [chloroplast] + 0.0167511 prot_G01767 [chloroplast] + 0.0144323 prot_P56761 [chloroplast] + 0.00342562 prot_P56779 [chloroplast] + 0.00150243 prot_P56781 [chloroplast] + 0.0025454 prot_P56782 [chloroplast] + 0.00239724 prot_P56790 [chloroplast] + 0.00163125 prot_P60129 [chloroplast] + 0.00139477 prot_P61839 [chloroplast] + 0.00161446 prot_P62095 [chloroplast] + 0.00152104 prot_P62100 [chloroplast] + 0.00138054 prot_P62109 [chloroplast] + 0.00172321 prot_P62113 [chloroplast] => O2, oxygen [chloroplast] + 4 H+, proton [thylakoidLumen] + 2 Plastoquinol-9 [chloroplast]
   Genes: ATTanz_1_CG10360 and ATTanz_1_CG10500 and ATTanz_1_CG11350 and ATTanz_1_CG11360 and ATTanz_1_1G15490 and ATTanz_1_1G42390 and ATTanz_1_1G59910 and ATTanz_1_1G70640 and ATTanz_1_2G14190 and ATTanz_1_2G29960 and ATTanz_1_3G30260 and ATTanz_1_3G46540 and ATTanz_1_4G28350 and AtCg00070 and AtCg00080 and AtCg00220 and AtCg00270 and AtCg00300 and AtCg00550 and AtCg00560 and AtCg00570 and AtCg00580 and AtCg00690 and AtCg00700

1876. photosystem II, EC 1.10.3.9
   2 H2O, water [chloroplast] + 4 H+, proton [chloroplast] + 4 Photon [chloroplast] + 2 Plastoquinone-9 [chloroplast] + 0.00847227 prot_G00024 [chloroplast] + 0.00585607 prot_G00137 [chloroplast] + 0.00852701 prot_G00232 [chloroplast] + 0.0043989 prot_G00284 [chloroplast] + 0.00411388 prot_G00503 [chloroplast] + 0.00354605 prot_G00579 [chloroplast] + 0.0105973 prot_G00800 [chloroplast] + 0.00334461 prot_G00816 [chloroplast] + 0.00721216 prot_G01079 [chloroplast] + 0.0106965 prot_G01588 [chloroplast] + 0.0266649 prot_G01619 [chloroplast] + 0.0033811 prot_G01664 [chloroplast] + 0.0170967 prot_G01731 [chloroplast] + 0.0144323 prot_P56761 [chloroplast] + 0.00342562 prot_P56779 [chloroplast] + 0.00150243 prot_P56781 [chloroplast] + 0.0025454 prot_P56782 [chloroplast] + 0.00239724 prot_P56790 [chloroplast] + 0.00163125 prot_P60129 [chloroplast] + 0.00139477 prot_P61839 [chloroplast] + 0.00161446 prot_P62095 [chloroplast] + 0.00152104 prot_P62100 [chloroplast] + 0.00138054 prot_P62109 [chloroplast] + 0.00172321 prot_P62113 [chloroplast] => O2, oxygen [chloroplast] + 4 H+, proton [thylakoidLumen] + 2 Plastoquinol-9 [chloroplast]
   Genes: ATTanz_1_CG10360 and ATTanz_1_CG10500 and ATTanz_1_CG11260 and ATTanz_1_CG11450 and ATTanz_1_1G15490 and ATTanz_1_1G42390 and ATTanz_1_1G59910 and ATTanz_1_1G70640 and ATTanz_1_2G14190 and ATTanz_1_2G29960 and ATTanz_1_3G30260 and ATTanz_1_3G46540 and ATTanz_1_4G28350 and AtCg00070 and AtCg00080 and AtCg00220 and AtCg00270 and AtCg00300 and AtCg00550 and AtCg00560 and AtCg00570 and AtCg00580 and AtCg00690 and AtCg00700

1877. photosystem II, EC 1.10.3.9
   2 H2O, water [chloroplast] + 4 H+, proton [chloroplast] + 4 Photon [chloroplast] + 2 Plastoquinone-9 [chloroplast] + 0.00847227 prot_G00024 [chloroplast] + 0.00585607 prot_G00137 [chloroplast] + 0.00852701 prot_G00232 [chloroplast] + 0.0043989 prot_G00284 [chloroplast] + 0.00411388 prot_G00503 [chloroplast] + 0.00354605 prot_G00579 [chloroplast] + 0.0105973 prot_G00800 [chloroplast] + 0.00334461 prot_G00816 [chloroplast] + 0.00721216 prot_G01079 [chloroplast] + 0.0106965 prot_G01588 [chloroplast] + 0.0266649 prot_G01619 [chloroplast] + 0.0170967 prot_G01673 [chloroplast] + 0.0033811 prot_G01722 [chloroplast] + 0.0144323 prot_P56761 [chloroplast] + 0.00342562 prot_P56779 [chloroplast] + 0.00150243 prot_P56781 [chloroplast] + 0.0025454 prot_P56782 [chloroplast] + 0.00239724 prot_P56790 [chloroplast] + 0.00163125 prot_P60129 [chloroplast] + 0.00139477 prot_P61839 [chloroplast] + 0.00161446 prot_P62095 [chloroplast] + 0.00152104 prot_P62100 [chloroplast] + 0.00138054 prot_P62109 [chloroplast] + 0.00172321 prot_P62113 [chloroplast] => O2, oxygen [chloroplast] + 4 H+, proton [thylakoidLumen] + 2 Plastoquinol-9 [chloroplast]
   Genes: ATTanz_1_CG10360 and ATTanz_1_CG10500 and ATTanz_1_CG11250 and ATTanz_1_CG11460 and ATTanz_1_1G15490 and ATTanz_1_1G42390 and ATTanz_1_1G59910 and ATTanz_1_1G70640 and ATTanz_1_2G14190 and ATTanz_1_2G29960 and ATTanz_1_3G30260 and ATTanz_1_3G46540 and ATTanz_1_4G28350 and AtCg00070 and AtCg00080 and AtCg00220 and AtCg00270 and AtCg00300 and AtCg00550 and AtCg00560 and AtCg00570 and AtCg00580 and AtCg00690 and AtCg00700

1878. photosystem II, EC 1.10.3.9
   2 H2O, water [chloroplast] + 4 H+, proton [chloroplast] + 4 Photon [chloroplast] + 2 Plastoquinone-9 [chloroplast] + 0.00847227 prot_G00024 [chloroplast] + 0.00585607 prot_G00137 [chloroplast] + 0.00852701 prot_G00232 [chloroplast] + 0.0043989 prot_G00284 [chloroplast] + 0.00411388 prot_G00503 [chloroplast] + 0.00354605 prot_G00579 [chloroplast] + 0.0105973 prot_G00800 [chloroplast] + 0.00334461 prot_G00816 [chloroplast] + 0.00721216 prot_G01079 [chloroplast] + 0.0118793 prot_G01575 [chloroplast] + 0.0033811 prot_G01684 [chloroplast] + 0.0266649 prot_G01698 [chloroplast] + 0.0167511 prot_G01767 [chloroplast] + 0.0144323 prot_P56761 [chloroplast] + 0.00342562 prot_P56779 [chloroplast] + 0.00150243 prot_P56781 [chloroplast] + 0.0025454 prot_P56782 [chloroplast] + 0.00239724 prot_P56790 [chloroplast] + 0.00163125 prot_P60129 [chloroplast] + 0.00139477 prot_P61839 [chloroplast] + 0.00161446 prot_P62095 [chloroplast] + 0.00152104 prot_P62100 [chloroplast] + 0.00138054 prot_P62109 [chloroplast] + 0.00172321 prot_P62113 [chloroplast] => O2, oxygen [chloroplast] + 4 H+, proton [thylakoidLumen] + 2 Plastoquinol-9 [chloroplast]
   Genes: ATTanz_1_CG10110 and ATTanz_1_CG10540 and ATTanz_1_CG11350 and ATTanz_1_CG11570 and ATTanz_1_1G15490 and ATTanz_1_1G42390 and ATTanz_1_1G59910 and ATTanz_1_1G70640 and ATTanz_1_2G14190 and ATTanz_1_2G29960 and ATTanz_1_3G30260 and ATTanz_1_3G46540 and ATTanz_1_4G28350 and AtCg00070 and AtCg00080 and AtCg00220 and AtCg00270 and AtCg00300 and AtCg00550 and AtCg00560 and AtCg00570 and AtCg00580 and AtCg00690 and AtCg00700

1879. photosystem II, EC 1.10.3.9
   2 H2O, water [chloroplast] + 4 H+, proton [chloroplast] + 4 Photon [chloroplast] + 2 Plastoquinone-9 [chloroplast] + 0.00847227 prot_G00024 [chloroplast] + 0.00585607 prot_G00137 [chloroplast] + 0.00852701 prot_G00232 [chloroplast] + 0.0043989 prot_G00284 [chloroplast] + 0.00411388 prot_G00503 [chloroplast] + 0.00354605 prot_G00579 [chloroplast] + 0.00334461 prot_G00816 [chloroplast] + 0.00721216 prot_G01079 [chloroplast] + 0.0106338 prot_G01365 [chloroplast] + 0.0106965 prot_G01588 [chloroplast] + 0.0170967 prot_G01731 [chloroplast] + 0.0033811 prot_G01765 [chloroplast] + 0.014829 prot_G01779 [chloroplast] + 0.0144323 prot_P56761 [chloroplast] + 0.00342562 prot_P56779 [chloroplast] + 0.00150243 prot_P56781 [chloroplast] + 0.0025454 prot_P56782 [chloroplast] + 0.00239724 prot_P56790 [chloroplast] + 0.00163125 prot_P60129 [chloroplast] + 0.00139477 prot_P61839 [chloroplast] + 0.00161446 prot_P62095 [chloroplast] + 0.00152104 prot_P62100 [chloroplast] + 0.00138054 prot_P62109 [chloroplast] + 0.00172321 prot_P62113 [chloroplast] => O2, oxygen [chloroplast] + 4 H+, proton [thylakoidLumen] + 2 Plastoquinol-9 [chloroplast]
   Genes: ATTanz_1_CG10360 and ATTanz_1_CG10430 and ATTanz_1_CG11360 and ATTanz_1_CG11450 and ATTanz_1_1G15490 and ATTanz_1_1G42390 and ATTanz_1_1G59910 and ATTanz_1_1G70640 and ATTanz_1_2G14190 and ATTanz_1_2G29960 and ATTanz_1_3G30260 and ATTanz_1_4G28350 and ATTanz_1_5G66040 and AtCg00070 and AtCg00080 and AtCg00220 and AtCg00270 and AtCg00300 and AtCg00550 and AtCg00560 and AtCg00570 and AtCg00580 and AtCg00690 and AtCg00700

1880. photosystem II, EC 1.10.3.9
   2 H2O, water [chloroplast] + 4 H+, proton [chloroplast] + 4 Photon [chloroplast] + 2 Plastoquinone-9 [chloroplast] + 0.00847227 prot_G00024 [chloroplast] + 0.00585607 prot_G00137 [chloroplast] + 0.00852701 prot_G00232 [chloroplast] + 0.0043989 prot_G00284 [chloroplast] + 0.00411388 prot_G00503 [chloroplast] + 0.00354605 prot_G00579 [chloroplast] + 0.0105973 prot_G00800 [chloroplast] + 0.00334461 prot_G00816 [chloroplast] + 0.00721216 prot_G01079 [chloroplast] + 0.0106965 prot_G01588 [chloroplast] + 0.0033811 prot_G01664 [chloroplast] + 0.0266649 prot_G01696 [chloroplast] + 0.0167511 prot_G01767 [chloroplast] + 0.0144323 prot_P56761 [chloroplast] + 0.00342562 prot_P56779 [chloroplast] + 0.00150243 prot_P56781 [chloroplast] + 0.0025454 prot_P56782 [chloroplast] + 0.00239724 prot_P56790 [chloroplast] + 0.00163125 prot_P60129 [chloroplast] + 0.00139477 prot_P61839 [chloroplast] + 0.00161446 prot_P62095 [chloroplast] + 0.00152104 prot_P62100 [chloroplast] + 0.00138054 prot_P62109 [chloroplast] + 0.00172321 prot_P62113 [chloroplast] => O2, oxygen [chloroplast] + 4 H+, proton [thylakoidLumen] + 2 Plastoquinol-9 [chloroplast]
   Genes: ATTanz_1_CG10360 and ATTanz_1_CG10590 and ATTanz_1_CG11260 and ATTanz_1_CG11350 and ATTanz_1_1G15490 and ATTanz_1_1G42390 and ATTanz_1_1G59910 and ATTanz_1_1G70640 and ATTanz_1_2G14190 and ATTanz_1_2G29960 and ATTanz_1_3G30260 and ATTanz_1_3G46540 and ATTanz_1_4G28350 and AtCg00070 and AtCg00080 and AtCg00220 and AtCg00270 and AtCg00300 and AtCg00550 and AtCg00560 and AtCg00570 and AtCg00580 and AtCg00690 and AtCg00700

1881. photosystem II, EC 1.10.3.9
   2 H2O, water [chloroplast] + 4 H+, proton [chloroplast] + 4 Photon [chloroplast] + 2 Plastoquinone-9 [chloroplast] + 0.00847227 prot_G00024 [chloroplast] + 0.00585607 prot_G00137 [chloroplast] + 0.00852701 prot_G00232 [chloroplast] + 0.0043989 prot_G00284 [chloroplast] + 0.00411388 prot_G00503 [chloroplast] + 0.00354605 prot_G00579 [chloroplast] + 0.0105973 prot_G00800 [chloroplast] + 0.00334461 prot_G00816 [chloroplast] + 0.00721216 prot_G01079 [chloroplast] + 0.0106965 prot_G01588 [chloroplast] + 0.0170967 prot_G01673 [chloroplast] + 0.0266649 prot_G01696 [chloroplast] + 0.0033811 prot_G01765 [chloroplast] + 0.0144323 prot_P56761 [chloroplast] + 0.00342562 prot_P56779 [chloroplast] + 0.00150243 prot_P56781 [chloroplast] + 0.0025454 prot_P56782 [chloroplast] + 0.00239724 prot_P56790 [chloroplast] + 0.00163125 prot_P60129 [chloroplast] + 0.00139477 prot_P61839 [chloroplast] + 0.00161446 prot_P62095 [chloroplast] + 0.00152104 prot_P62100 [chloroplast] + 0.00138054 prot_P62109 [chloroplast] + 0.00172321 prot_P62113 [chloroplast] => O2, oxygen [chloroplast] + 4 H+, proton [thylakoidLumen] + 2 Plastoquinol-9 [chloroplast]
   Genes: ATTanz_1_CG10360 and ATTanz_1_CG10590 and ATTanz_1_CG11250 and ATTanz_1_CG11360 and ATTanz_1_1G15490 and ATTanz_1_1G42390 and ATTanz_1_1G59910 and ATTanz_1_1G70640 and ATTanz_1_2G14190 and ATTanz_1_2G29960 and ATTanz_1_3G30260 and ATTanz_1_3G46540 and ATTanz_1_4G28350 and AtCg00070 and AtCg00080 and AtCg00220 and AtCg00270 and AtCg00300 and AtCg00550 and AtCg00560 and AtCg00570 and AtCg00580 and AtCg00690 and AtCg00700

1882. photosystem II, EC 1.10.3.9
   2 H2O, water [chloroplast] + 4 H+, proton [chloroplast] + 4 Photon [chloroplast] + 2 Plastoquinone-9 [chloroplast] + 0.00847227 prot_G00024 [chloroplast] + 0.00585607 prot_G00137 [chloroplast] + 0.00852701 prot_G00232 [chloroplast] + 0.0043989 prot_G00284 [chloroplast] + 0.00411388 prot_G00503 [chloroplast] + 0.00354605 prot_G00579 [chloroplast] + 0.0105973 prot_G00800 [chloroplast] + 0.00334461 prot_G00816 [chloroplast] + 0.00721216 prot_G01079 [chloroplast] + 0.0106965 prot_G01588 [chloroplast] + 0.0266649 prot_G01696 [chloroplast] + 0.0170967 prot_G01731 [chloroplast] + 0.0033811 prot_G01740 [chloroplast] + 0.0144323 prot_P56761 [chloroplast] + 0.00342562 prot_P56779 [chloroplast] + 0.00150243 prot_P56781 [chloroplast] + 0.0025454 prot_P56782 [chloroplast] + 0.00239724 prot_P56790 [chloroplast] + 0.00163125 prot_P60129 [chloroplast] + 0.00139477 prot_P61839 [chloroplast] + 0.00161446 prot_P62095 [chloroplast] + 0.00152104 prot_P62100 [chloroplast] + 0.00138054 prot_P62109 [chloroplast] + 0.00172321 prot_P62113 [chloroplast] => O2, oxygen [chloroplast] + 4 H+, proton [thylakoidLumen] + 2 Plastoquinol-9 [chloroplast]
   Genes: ATTanz_1_CG10360 and ATTanz_1_CG10590 and ATTanz_1_CG11160 and ATTanz_1_CG11450 and ATTanz_1_1G15490 and ATTanz_1_1G42390 and ATTanz_1_1G59910 and ATTanz_1_1G70640 and ATTanz_1_2G14190 and ATTanz_1_2G29960 and ATTanz_1_3G30260 and ATTanz_1_3G46540 and ATTanz_1_4G28350 and AtCg00070 and AtCg00080 and AtCg00220 and AtCg00270 and AtCg00300 and AtCg00550 and AtCg00560 and AtCg00570 and AtCg00580 and AtCg00690 and AtCg00700

1883. photosystem II, EC 1.10.3.9
   2 H2O, water [chloroplast] + 4 H+, proton [chloroplast] + 4 Photon [chloroplast] + 2 Plastoquinone-9 [chloroplast] + 0.00847227 prot_G00024 [chloroplast] + 0.00585607 prot_G00137 [chloroplast] + 0.00852701 prot_G00232 [chloroplast] + 0.0043989 prot_G00284 [chloroplast] + 0.00411388 prot_G00503 [chloroplast] + 0.00354605 prot_G00579 [chloroplast] + 0.0105973 prot_G00800 [chloroplast] + 0.00334461 prot_G00816 [chloroplast] + 0.00721216 prot_G01079 [chloroplast] + 0.0106965 prot_G01588 [chloroplast] + 0.0266649 prot_G01696 [chloroplast] + 0.0170967 prot_G01717 [chloroplast] + 0.0033811 prot_G01722 [chloroplast] + 0.0144323 prot_P56761 [chloroplast] + 0.00342562 prot_P56779 [chloroplast] + 0.00150243 prot_P56781 [chloroplast] + 0.0025454 prot_P56782 [chloroplast] + 0.00239724 prot_P56790 [chloroplast] + 0.00163125 prot_P60129 [chloroplast] + 0.00139477 prot_P61839 [chloroplast] + 0.00161446 prot_P62095 [chloroplast] + 0.00152104 prot_P62100 [chloroplast] + 0.00138054 prot_P62109 [chloroplast] + 0.00172321 prot_P62113 [chloroplast] => O2, oxygen [chloroplast] + 4 H+, proton [thylakoidLumen] + 2 Plastoquinol-9 [chloroplast]
   Genes: ATTanz_1_CG10360 and ATTanz_1_CG10590 and ATTanz_1_CG11150 and ATTanz_1_CG11460 and ATTanz_1_1G15490 and ATTanz_1_1G42390 and ATTanz_1_1G59910 and ATTanz_1_1G70640 and ATTanz_1_2G14190 and ATTanz_1_2G29960 and ATTanz_1_3G30260 and ATTanz_1_3G46540 and ATTanz_1_4G28350 and AtCg00070 and AtCg00080 and AtCg00220 and AtCg00270 and AtCg00300 and AtCg00550 and AtCg00560 and AtCg00570 and AtCg00580 and AtCg00690 and AtCg00700

1884. photosystem II, EC 1.10.3.9
   2 H2O, water [chloroplast] + 4 H+, proton [chloroplast] + 4 Photon [chloroplast] + 2 Plastoquinone-9 [chloroplast] + 0.00847227 prot_G00024 [chloroplast] + 0.00585607 prot_G00137 [chloroplast] + 0.00852701 prot_G00232 [chloroplast] + 0.0043989 prot_G00284 [chloroplast] + 0.00411388 prot_G00503 [chloroplast] + 0.00354605 prot_G00579 [chloroplast] + 0.0105973 prot_G00800 [chloroplast] + 0.00334461 prot_G00816 [chloroplast] + 0.00721216 prot_G01079 [chloroplast] + 0.0118793 prot_G01589 [chloroplast] + 0.0033811 prot_G01684 [chloroplast] + 0.0266649 prot_G01698 [chloroplast] + 0.0170967 prot_G01717 [chloroplast] + 0.0144323 prot_P56761 [chloroplast] + 0.00342562 prot_P56779 [chloroplast] + 0.00150243 prot_P56781 [chloroplast] + 0.0025454 prot_P56782 [chloroplast] + 0.00239724 prot_P56790 [chloroplast] + 0.00163125 prot_P60129 [chloroplast] + 0.00139477 prot_P61839 [chloroplast] + 0.00161446 prot_P62095 [chloroplast] + 0.00152104 prot_P62100 [chloroplast] + 0.00138054 prot_P62109 [chloroplast] + 0.00172321 prot_P62113 [chloroplast] => O2, oxygen [chloroplast] + 4 H+, proton [thylakoidLumen] + 2 Plastoquinol-9 [chloroplast]
   Genes: ATTanz_1_CG10300 and ATTanz_1_CG10540 and ATTanz_1_CG11150 and ATTanz_1_CG11570 and ATTanz_1_1G15490 and ATTanz_1_1G42390 and ATTanz_1_1G59910 and ATTanz_1_1G70640 and ATTanz_1_2G14190 and ATTanz_1_2G29960 and ATTanz_1_3G30260 and ATTanz_1_3G46540 and ATTanz_1_4G28350 and AtCg00070 and AtCg00080 and AtCg00220 and AtCg00270 and AtCg00300 and AtCg00550 and AtCg00560 and AtCg00570 and AtCg00580 and AtCg00690 and AtCg00700

1885. photosystem II, EC 1.10.3.9
   2 H2O, water [chloroplast] + 4 H+, proton [chloroplast] + 4 Photon [chloroplast] + 2 Plastoquinone-9 [chloroplast] + 0.00847227 prot_G00024 [chloroplast] + 0.00585607 prot_G00137 [chloroplast] + 0.00852701 prot_G00232 [chloroplast] + 0.0043989 prot_G00284 [chloroplast] + 0.00411388 prot_G00503 [chloroplast] + 0.00354605 prot_G00579 [chloroplast] + 0.0105973 prot_G00800 [chloroplast] + 0.00334461 prot_G00816 [chloroplast] + 0.00721216 prot_G01079 [chloroplast] + 0.0118793 prot_G01575 [chloroplast] + 0.0266649 prot_G01698 [chloroplast] + 0.0033811 prot_G01722 [chloroplast] + 0.0170967 prot_G01731 [chloroplast] + 0.0144323 prot_P56761 [chloroplast] + 0.00342562 prot_P56779 [chloroplast] + 0.00150243 prot_P56781 [chloroplast] + 0.0025454 prot_P56782 [chloroplast] + 0.00239724 prot_P56790 [chloroplast] + 0.00163125 prot_P60129 [chloroplast] + 0.00139477 prot_P61839 [chloroplast] + 0.00161446 prot_P62095 [chloroplast] + 0.00152104 prot_P62100 [chloroplast] + 0.00138054 prot_P62109 [chloroplast] + 0.00172321 prot_P62113 [chloroplast] => O2, oxygen [chloroplast] + 4 H+, proton [thylakoidLumen] + 2 Plastoquinol-9 [chloroplast]
   Genes: ATTanz_1_CG10110 and ATTanz_1_CG10540 and ATTanz_1_CG11450 and ATTanz_1_CG11460 and ATTanz_1_1G15490 and ATTanz_1_1G42390 and ATTanz_1_1G59910 and ATTanz_1_1G70640 and ATTanz_1_2G14190 and ATTanz_1_2G29960 and ATTanz_1_3G30260 and ATTanz_1_3G46540 and ATTanz_1_4G28350 and AtCg00070 and AtCg00080 and AtCg00220 and AtCg00270 and AtCg00300 and AtCg00550 and AtCg00560 and AtCg00570 and AtCg00580 and AtCg00690 and AtCg00700

1886. photosystem II, EC 1.10.3.9
   2 H2O, water [chloroplast] + 4 H+, proton [chloroplast] + 4 Photon [chloroplast] + 2 Plastoquinone-9 [chloroplast] + 0.00847227 prot_G00024 [chloroplast] + 0.00585607 prot_G00137 [chloroplast] + 0.00852701 prot_G00232 [chloroplast] + 0.0043989 prot_G00284 [chloroplast] + 0.00411388 prot_G00503 [chloroplast] + 0.00354605 prot_G00579 [chloroplast] + 0.0105973 prot_G00800 [chloroplast] + 0.00334461 prot_G00816 [chloroplast] + 0.00721216 prot_G01079 [chloroplast] + 0.0118793 prot_G01575 [chloroplast] + 0.0033811 prot_G01684 [chloroplast] + 0.0170967 prot_G01731 [chloroplast] + 0.014829 prot_G01779 [chloroplast] + 0.0144323 prot_P56761 [chloroplast] + 0.00342562 prot_P56779 [chloroplast] + 0.00150243 prot_P56781 [chloroplast] + 0.0025454 prot_P56782 [chloroplast] + 0.00239724 prot_P56790 [chloroplast] + 0.00163125 prot_P60129 [chloroplast] + 0.00139477 prot_P61839 [chloroplast] + 0.00161446 prot_P62095 [chloroplast] + 0.00152104 prot_P62100 [chloroplast] + 0.00138054 prot_P62109 [chloroplast] + 0.00172321 prot_P62113 [chloroplast] => O2, oxygen [chloroplast] + 4 H+, proton [thylakoidLumen] + 2 Plastoquinol-9 [chloroplast]
   Genes: ATTanz_1_CG10110 and ATTanz_1_CG10430 and ATTanz_1_CG11450 and ATTanz_1_CG11570 and ATTanz_1_1G15490 and ATTanz_1_1G42390 and ATTanz_1_1G59910 and ATTanz_1_1G70640 and ATTanz_1_2G14190 and ATTanz_1_2G29960 and ATTanz_1_3G30260 and ATTanz_1_3G46540 and ATTanz_1_4G28350 and AtCg00070 and AtCg00080 and AtCg00220 and AtCg00270 and AtCg00300 and AtCg00550 and AtCg00560 and AtCg00570 and AtCg00580 and AtCg00690 and AtCg00700

1887. photosystem II, EC 1.10.3.9
   2 H2O, water [chloroplast] + 4 H+, proton [chloroplast] + 4 Photon [chloroplast] + 2 Plastoquinone-9 [chloroplast] + 0.00847227 prot_G00024 [chloroplast] + 0.00585607 prot_G00137 [chloroplast] + 0.00852701 prot_G00232 [chloroplast] + 0.0043989 prot_G00284 [chloroplast] + 0.00411388 prot_G00503 [chloroplast] + 0.00354605 prot_G00579 [chloroplast] + 0.0105973 prot_G00800 [chloroplast] + 0.00334461 prot_G00816 [chloroplast] + 0.00721216 prot_G01079 [chloroplast] + 0.0266649 prot_G01619 [chloroplast] + 0.0033811 prot_G01684 [chloroplast] + 0.0118793 prot_G01726 [chloroplast] + 0.0170967 prot_G01731 [chloroplast] + 0.0144323 prot_P56761 [chloroplast] + 0.00342562 prot_P56779 [chloroplast] + 0.00150243 prot_P56781 [chloroplast] + 0.0025454 prot_P56782 [chloroplast] + 0.00239724 prot_P56790 [chloroplast] + 0.00163125 prot_P60129 [chloroplast] + 0.00139477 prot_P61839 [chloroplast] + 0.00161446 prot_P62095 [chloroplast] + 0.00152104 prot_P62100 [chloroplast] + 0.00138054 prot_P62109 [chloroplast] + 0.00172321 prot_P62113 [chloroplast] => O2, oxygen [chloroplast] + 4 H+, proton [thylakoidLumen] + 2 Plastoquinol-9 [chloroplast]
   Genes: ATTanz_1_CG10040 and ATTanz_1_CG10500 and ATTanz_1_CG11450 and ATTanz_1_CG11570 and ATTanz_1_1G15490 and ATTanz_1_1G42390 and ATTanz_1_1G59910 and ATTanz_1_1G70640 and ATTanz_1_2G14190 and ATTanz_1_2G29960 and ATTanz_1_3G30260 and ATTanz_1_3G46540 and ATTanz_1_4G28350 and AtCg00070 and AtCg00080 and AtCg00220 and AtCg00270 and AtCg00300 and AtCg00550 and AtCg00560 and AtCg00570 and AtCg00580 and AtCg00690 and AtCg00700

1888. photosystem II, EC 1.10.3.9
   2 H2O, water [chloroplast] + 4 H+, proton [chloroplast] + 4 Photon [chloroplast] + 2 Plastoquinone-9 [chloroplast] + 0.00847227 prot_G00024 [chloroplast] + 0.00585607 prot_G00137 [chloroplast] + 0.00852701 prot_G00232 [chloroplast] + 0.0043989 prot_G00284 [chloroplast] + 0.00411388 prot_G00503 [chloroplast] + 0.00354605 prot_G00579 [chloroplast] + 0.0105973 prot_G00800 [chloroplast] + 0.00334461 prot_G00816 [chloroplast] + 0.00721216 prot_G01079 [chloroplast] + 0.0106965 prot_G01588 [chloroplast] + 0.0170967 prot_G01601 [chloroplast] + 0.0033811 prot_G01684 [chloroplast] + 0.0266649 prot_G01696 [chloroplast] + 0.0144323 prot_P56761 [chloroplast] + 0.00342562 prot_P56779 [chloroplast] + 0.00150243 prot_P56781 [chloroplast] + 0.0025454 prot_P56782 [chloroplast] + 0.00239724 prot_P56790 [chloroplast] + 0.00163125 prot_P60129 [chloroplast] + 0.00139477 prot_P61839 [chloroplast] + 0.00161446 prot_P62095 [chloroplast] + 0.00152104 prot_P62100 [chloroplast] + 0.00138054 prot_P62109 [chloroplast] + 0.00172321 prot_P62113 [chloroplast] => O2, oxygen [chloroplast] + 4 H+, proton [thylakoidLumen] + 2 Plastoquinol-9 [chloroplast]
   Genes: ATTanz_1_CG10360 and ATTanz_1_CG10590 and ATTanz_1_CG11030 and ATTanz_1_CG11570 and ATTanz_1_1G15490 and ATTanz_1_1G42390 and ATTanz_1_1G59910 and ATTanz_1_1G70640 and ATTanz_1_2G14190 and ATTanz_1_2G29960 and ATTanz_1_3G30260 and ATTanz_1_3G46540 and ATTanz_1_4G28350 and AtCg00070 and AtCg00080 and AtCg00220 and AtCg00270 and AtCg00300 and AtCg00550 and AtCg00560 and AtCg00570 and AtCg00580 and AtCg00690 and AtCg00700

1889. photosystem II, EC 1.10.3.9
   2 H2O, water [chloroplast] + 4 H+, proton [chloroplast] + 4 Photon [chloroplast] + 2 Plastoquinone-9 [chloroplast] + 0.00847227 prot_G00024 [chloroplast] + 0.00585607 prot_G00137 [chloroplast] + 0.00852701 prot_G00232 [chloroplast] + 0.0043989 prot_G00284 [chloroplast] + 0.00411388 prot_G00503 [chloroplast] + 0.00354605 prot_G00579 [chloroplast] + 0.0105973 prot_G00800 [chloroplast] + 0.00334461 prot_G00816 [chloroplast] + 0.00721216 prot_G01079 [chloroplast] + 0.0118793 prot_G01589 [chloroplast] + 0.0266649 prot_G01698 [chloroplast] + 0.0033811 prot_G01765 [chloroplast] + 0.0167511 prot_G01767 [chloroplast] + 0.0144323 prot_P56761 [chloroplast] + 0.00342562 prot_P56779 [chloroplast] + 0.00150243 prot_P56781 [chloroplast] + 0.0025454 prot_P56782 [chloroplast] + 0.00239724 prot_P56790 [chloroplast] + 0.00163125 prot_P60129 [chloroplast] + 0.00139477 prot_P61839 [chloroplast] + 0.00161446 prot_P62095 [chloroplast] + 0.00152104 prot_P62100 [chloroplast] + 0.00138054 prot_P62109 [chloroplast] + 0.00172321 prot_P62113 [chloroplast] => O2, oxygen [chloroplast] + 4 H+, proton [thylakoidLumen] + 2 Plastoquinol-9 [chloroplast]
   Genes: ATTanz_1_CG10300 and ATTanz_1_CG10540 and ATTanz_1_CG11350 and ATTanz_1_CG11360 and ATTanz_1_1G15490 and ATTanz_1_1G42390 and ATTanz_1_1G59910 and ATTanz_1_1G70640 and ATTanz_1_2G14190 and ATTanz_1_2G29960 and ATTanz_1_3G30260 and ATTanz_1_3G46540 and ATTanz_1_4G28350 and AtCg00070 and AtCg00080 and AtCg00220 and AtCg00270 and AtCg00300 and AtCg00550 and AtCg00560 and AtCg00570 and AtCg00580 and AtCg00690 and AtCg00700

1890. photosystem II, EC 1.10.3.9
   2 H2O, water [chloroplast] + 4 H+, proton [chloroplast] + 4 Photon [chloroplast] + 2 Plastoquinone-9 [chloroplast] + 0.00847227 prot_G00024 [chloroplast] + 0.00585607 prot_G00137 [chloroplast] + 0.00852701 prot_G00232 [chloroplast] + 0.0043989 prot_G00284 [chloroplast] + 0.00411388 prot_G00503 [chloroplast] + 0.00354605 prot_G00579 [chloroplast] + 0.00334461 prot_G00816 [chloroplast] + 0.00721216 prot_G01079 [chloroplast] + 0.0106338 prot_G01365 [chloroplast] + 0.0106965 prot_G01588 [chloroplast] + 0.0033811 prot_G01722 [chloroplast] + 0.0167511 prot_G01767 [chloroplast] + 0.014829 prot_G01779 [chloroplast] + 0.0144323 prot_P56761 [chloroplast] + 0.00342562 prot_P56779 [chloroplast] + 0.00150243 prot_P56781 [chloroplast] + 0.0025454 prot_P56782 [chloroplast] + 0.00239724 prot_P56790 [chloroplast] + 0.00163125 prot_P60129 [chloroplast] + 0.00139477 prot_P61839 [chloroplast] + 0.00161446 prot_P62095 [chloroplast] + 0.00152104 prot_P62100 [chloroplast] + 0.00138054 prot_P62109 [chloroplast] + 0.00172321 prot_P62113 [chloroplast] => O2, oxygen [chloroplast] + 4 H+, proton [thylakoidLumen] + 2 Plastoquinol-9 [chloroplast]
   Genes: ATTanz_1_CG10360 and ATTanz_1_CG10430 and ATTanz_1_CG11350 and ATTanz_1_CG11460 and ATTanz_1_1G15490 and ATTanz_1_1G42390 and ATTanz_1_1G59910 and ATTanz_1_1G70640 and ATTanz_1_2G14190 and ATTanz_1_2G29960 and ATTanz_1_3G30260 and ATTanz_1_4G28350 and ATTanz_1_5G66040 and AtCg00070 and AtCg00080 and AtCg00220 and AtCg00270 and AtCg00300 and AtCg00550 and AtCg00560 and AtCg00570 and AtCg00580 and AtCg00690 and AtCg00700

1891. photosystem II, EC 1.10.3.9
   2 H2O, water [chloroplast] + 4 H+, proton [chloroplast] + 4 Photon [chloroplast] + 2 Plastoquinone-9 [chloroplast] + 0.00847227 prot_G00024 [chloroplast] + 0.00585607 prot_G00137 [chloroplast] + 0.00852701 prot_G00232 [chloroplast] + 0.0043989 prot_G00284 [chloroplast] + 0.00411388 prot_G00503 [chloroplast] + 0.00354605 prot_G00579 [chloroplast] + 0.0105973 prot_G00800 [chloroplast] + 0.00334461 prot_G00816 [chloroplast] + 0.00721216 prot_G01079 [chloroplast] + 0.0118793 prot_G01589 [chloroplast] + 0.0033811 prot_G01664 [chloroplast] + 0.0266649 prot_G01698 [chloroplast] + 0.0170967 prot_G01731 [chloroplast] + 0.0144323 prot_P56761 [chloroplast] + 0.00342562 prot_P56779 [chloroplast] + 0.00150243 prot_P56781 [chloroplast] + 0.0025454 prot_P56782 [chloroplast] + 0.00239724 prot_P56790 [chloroplast] + 0.00163125 prot_P60129 [chloroplast] + 0.00139477 prot_P61839 [chloroplast] + 0.00161446 prot_P62095 [chloroplast] + 0.00152104 prot_P62100 [chloroplast] + 0.00138054 prot_P62109 [chloroplast] + 0.00172321 prot_P62113 [chloroplast] => O2, oxygen [chloroplast] + 4 H+, proton [thylakoidLumen] + 2 Plastoquinol-9 [chloroplast]
   Genes: ATTanz_1_CG10300 and ATTanz_1_CG10540 and ATTanz_1_CG11260 and ATTanz_1_CG11450 and ATTanz_1_1G15490 and ATTanz_1_1G42390 and ATTanz_1_1G59910 and ATTanz_1_1G70640 and ATTanz_1_2G14190 and ATTanz_1_2G29960 and ATTanz_1_3G30260 and ATTanz_1_3G46540 and ATTanz_1_4G28350 and AtCg00070 and AtCg00080 and AtCg00220 and AtCg00270 and AtCg00300 and AtCg00550 and AtCg00560 and AtCg00570 and AtCg00580 and AtCg00690 and AtCg00700

1892. photosystem II, EC 1.10.3.9
   2 H2O, water [chloroplast] + 4 H+, proton [chloroplast] + 4 Photon [chloroplast] + 2 Plastoquinone-9 [chloroplast] + 0.00847227 prot_G00024 [chloroplast] + 0.00585607 prot_G00137 [chloroplast] + 0.00852701 prot_G00232 [chloroplast] + 0.0043989 prot_G00284 [chloroplast] + 0.00411388 prot_G00503 [chloroplast] + 0.00354605 prot_G00579 [chloroplast] + 0.0105973 prot_G00800 [chloroplast] + 0.00334461 prot_G00816 [chloroplast] + 0.00721216 prot_G01079 [chloroplast] + 0.0118793 prot_G01589 [chloroplast] + 0.0170967 prot_G01673 [chloroplast] + 0.0266649 prot_G01698 [chloroplast] + 0.0033811 prot_G01722 [chloroplast] + 0.0144323 prot_P56761 [chloroplast] + 0.00342562 prot_P56779 [chloroplast] + 0.00150243 prot_P56781 [chloroplast] + 0.0025454 prot_P56782 [chloroplast] + 0.00239724 prot_P56790 [chloroplast] + 0.00163125 prot_P60129 [chloroplast] + 0.00139477 prot_P61839 [chloroplast] + 0.00161446 prot_P62095 [chloroplast] + 0.00152104 prot_P62100 [chloroplast] + 0.00138054 prot_P62109 [chloroplast] + 0.00172321 prot_P62113 [chloroplast] => O2, oxygen [chloroplast] + 4 H+, proton [thylakoidLumen] + 2 Plastoquinol-9 [chloroplast]
   Genes: ATTanz_1_CG10300 and ATTanz_1_CG10540 and ATTanz_1_CG11250 and ATTanz_1_CG11460 and ATTanz_1_1G15490 and ATTanz_1_1G42390 and ATTanz_1_1G59910 and ATTanz_1_1G70640 and ATTanz_1_2G14190 and ATTanz_1_2G29960 and ATTanz_1_3G30260 and ATTanz_1_3G46540 and ATTanz_1_4G28350 and AtCg00070 and AtCg00080 and AtCg00220 and AtCg00270 and AtCg00300 and AtCg00550 and AtCg00560 and AtCg00570 and AtCg00580 and AtCg00690 and AtCg00700

1893. photosystem II, EC 1.10.3.9
   2 H2O, water [chloroplast] + 4 H+, proton [chloroplast] + 4 Photon [chloroplast] + 2 Plastoquinone-9 [chloroplast] + 0.00847227 prot_G00024 [chloroplast] + 0.00585607 prot_G00137 [chloroplast] + 0.00852701 prot_G00232 [chloroplast] + 0.0043989 prot_G00284 [chloroplast] + 0.00411388 prot_G00503 [chloroplast] + 0.00354605 prot_G00579 [chloroplast] + 0.0105973 prot_G00800 [chloroplast] + 0.00334461 prot_G00816 [chloroplast] + 0.00721216 prot_G01079 [chloroplast] + 0.0118793 prot_G01589 [chloroplast] + 0.0170967 prot_G01673 [chloroplast] + 0.0033811 prot_G01684 [chloroplast] + 0.014829 prot_G01779 [chloroplast] + 0.0144323 prot_P56761 [chloroplast] + 0.00342562 prot_P56779 [chloroplast] + 0.00150243 prot_P56781 [chloroplast] + 0.0025454 prot_P56782 [chloroplast] + 0.00239724 prot_P56790 [chloroplast] + 0.00163125 prot_P60129 [chloroplast] + 0.00139477 prot_P61839 [chloroplast] + 0.00161446 prot_P62095 [chloroplast] + 0.00152104 prot_P62100 [chloroplast] + 0.00138054 prot_P62109 [chloroplast] + 0.00172321 prot_P62113 [chloroplast] => O2, oxygen [chloroplast] + 4 H+, proton [thylakoidLumen] + 2 Plastoquinol-9 [chloroplast]
   Genes: ATTanz_1_CG10300 and ATTanz_1_CG10430 and ATTanz_1_CG11250 and ATTanz_1_CG11570 and ATTanz_1_1G15490 and ATTanz_1_1G42390 and ATTanz_1_1G59910 and ATTanz_1_1G70640 and ATTanz_1_2G14190 and ATTanz_1_2G29960 and ATTanz_1_3G30260 and ATTanz_1_3G46540 and ATTanz_1_4G28350 and AtCg00070 and AtCg00080 and AtCg00220 and AtCg00270 and AtCg00300 and AtCg00550 and AtCg00560 and AtCg00570 and AtCg00580 and AtCg00690 and AtCg00700

1894. photosystem II, EC 1.10.3.9
   2 H2O, water [chloroplast] + 4 H+, proton [chloroplast] + 4 Photon [chloroplast] + 2 Plastoquinone-9 [chloroplast] + 0.00847227 prot_G00024 [chloroplast] + 0.00585607 prot_G00137 [chloroplast] + 0.00852701 prot_G00232 [chloroplast] + 0.0043989 prot_G00284 [chloroplast] + 0.00411388 prot_G00503 [chloroplast] + 0.00354605 prot_G00579 [chloroplast] + 0.0105973 prot_G00800 [chloroplast] + 0.00334461 prot_G00816 [chloroplast] + 0.00721216 prot_G01079 [chloroplast] + 0.0170967 prot_G01673 [chloroplast] + 0.0033811 prot_G01684 [chloroplast] + 0.0266649 prot_G01698 [chloroplast] + 0.0118793 prot_G01706 [chloroplast] + 0.0144323 prot_P56761 [chloroplast] + 0.00342562 prot_P56779 [chloroplast] + 0.00150243 prot_P56781 [chloroplast] + 0.0025454 prot_P56782 [chloroplast] + 0.00239724 prot_P56790 [chloroplast] + 0.00163125 prot_P60129 [chloroplast] + 0.00139477 prot_P61839 [chloroplast] + 0.00161446 prot_P62095 [chloroplast] + 0.00152104 prot_P62100 [chloroplast] + 0.00138054 prot_P62109 [chloroplast] + 0.00172321 prot_P62113 [chloroplast] => O2, oxygen [chloroplast] + 4 H+, proton [thylakoidLumen] + 2 Plastoquinol-9 [chloroplast]
   Genes: ATTanz_1_CG10190 and ATTanz_1_CG10540 and ATTanz_1_CG11250 and ATTanz_1_CG11570 and ATTanz_1_1G15490 and ATTanz_1_1G42390 and ATTanz_1_1G59910 and ATTanz_1_1G70640 and ATTanz_1_2G14190 and ATTanz_1_2G29960 and ATTanz_1_3G30260 and ATTanz_1_3G46540 and ATTanz_1_4G28350 and AtCg00070 and AtCg00080 and AtCg00220 and AtCg00270 and AtCg00300 and AtCg00550 and AtCg00560 and AtCg00570 and AtCg00580 and AtCg00690 and AtCg00700

1895. photosystem II, EC 1.10.3.9
   2 H2O, water [chloroplast] + 4 H+, proton [chloroplast] + 4 Photon [chloroplast] + 2 Plastoquinone-9 [chloroplast] + 0.00847227 prot_G00024 [chloroplast] + 0.00585607 prot_G00137 [chloroplast] + 0.00852701 prot_G00232 [chloroplast] + 0.0043989 prot_G00284 [chloroplast] + 0.00411388 prot_G00503 [chloroplast] + 0.00354605 prot_G00579 [chloroplast] + 0.0105973 prot_G00800 [chloroplast] + 0.00334461 prot_G00816 [chloroplast] + 0.00721216 prot_G01079 [chloroplast] + 0.0033811 prot_G01684 [chloroplast] + 0.0266649 prot_G01696 [chloroplast] + 0.0118793 prot_G01726 [chloroplast] + 0.0167511 prot_G01767 [chloroplast] + 0.0144323 prot_P56761 [chloroplast] + 0.00342562 prot_P56779 [chloroplast] + 0.00150243 prot_P56781 [chloroplast] + 0.0025454 prot_P56782 [chloroplast] + 0.00239724 prot_P56790 [chloroplast] + 0.00163125 prot_P60129 [chloroplast] + 0.00139477 prot_P61839 [chloroplast] + 0.00161446 prot_P62095 [chloroplast] + 0.00152104 prot_P62100 [chloroplast] + 0.00138054 prot_P62109 [chloroplast] + 0.00172321 prot_P62113 [chloroplast] => O2, oxygen [chloroplast] + 4 H+, proton [thylakoidLumen] + 2 Plastoquinol-9 [chloroplast]
   Genes: ATTanz_1_CG10040 and ATTanz_1_CG10590 and ATTanz_1_CG11350 and ATTanz_1_CG11570 and ATTanz_1_1G15490 and ATTanz_1_1G42390 and ATTanz_1_1G59910 and ATTanz_1_1G70640 and ATTanz_1_2G14190 and ATTanz_1_2G29960 and ATTanz_1_3G30260 and ATTanz_1_3G46540 and ATTanz_1_4G28350 and AtCg00070 and AtCg00080 and AtCg00220 and AtCg00270 and AtCg00300 and AtCg00550 and AtCg00560 and AtCg00570 and AtCg00580 and AtCg00690 and AtCg00700

1896. photosystem II, EC 1.10.3.9
   2 H2O, water [chloroplast] + 4 H+, proton [chloroplast] + 4 Photon [chloroplast] + 2 Plastoquinone-9 [chloroplast] + 0.00847227 prot_G00024 [chloroplast] + 0.00585607 prot_G00137 [chloroplast] + 0.00852701 prot_G00232 [chloroplast] + 0.0043989 prot_G00284 [chloroplast] + 0.00411388 prot_G00503 [chloroplast] + 0.00354605 prot_G00579 [chloroplast] + 0.0105973 prot_G00800 [chloroplast] + 0.00334461 prot_G00816 [chloroplast] + 0.00721216 prot_G01079 [chloroplast] + 0.0118793 prot_G01589 [chloroplast] + 0.0170967 prot_G01731 [chloroplast] + 0.0033811 prot_G01765 [chloroplast] + 0.014829 prot_G01779 [chloroplast] + 0.0144323 prot_P56761 [chloroplast] + 0.00342562 prot_P56779 [chloroplast] + 0.00150243 prot_P56781 [chloroplast] + 0.0025454 prot_P56782 [chloroplast] + 0.00239724 prot_P56790 [chloroplast] + 0.00163125 prot_P60129 [chloroplast] + 0.00139477 prot_P61839 [chloroplast] + 0.00161446 prot_P62095 [chloroplast] + 0.00152104 prot_P62100 [chloroplast] + 0.00138054 prot_P62109 [chloroplast] + 0.00172321 prot_P62113 [chloroplast] => O2, oxygen [chloroplast] + 4 H+, proton [thylakoidLumen] + 2 Plastoquinol-9 [chloroplast]
   Genes: ATTanz_1_CG10300 and ATTanz_1_CG10430 and ATTanz_1_CG11360 and ATTanz_1_CG11450 and ATTanz_1_1G15490 and ATTanz_1_1G42390 and ATTanz_1_1G59910 and ATTanz_1_1G70640 and ATTanz_1_2G14190 and ATTanz_1_2G29960 and ATTanz_1_3G30260 and ATTanz_1_3G46540 and ATTanz_1_4G28350 and AtCg00070 and AtCg00080 and AtCg00220 and AtCg00270 and AtCg00300 and AtCg00550 and AtCg00560 and AtCg00570 and AtCg00580 and AtCg00690 and AtCg00700

1897. photosystem II, EC 1.10.3.9
   2 H2O, water [chloroplast] + 4 H+, proton [chloroplast] + 4 Photon [chloroplast] + 2 Plastoquinone-9 [chloroplast] + 0.00847227 prot_G00024 [chloroplast] + 0.00585607 prot_G00137 [chloroplast] + 0.00852701 prot_G00232 [chloroplast] + 0.0043989 prot_G00284 [chloroplast] + 0.00411388 prot_G00503 [chloroplast] + 0.00354605 prot_G00579 [chloroplast] + 0.0105973 prot_G00800 [chloroplast] + 0.00334461 prot_G00816 [chloroplast] + 0.00721216 prot_G01079 [chloroplast] + 0.0118793 prot_G01589 [chloroplast] + 0.0033811 prot_G01722 [chloroplast] + 0.0167511 prot_G01767 [chloroplast] + 0.014829 prot_G01779 [chloroplast] + 0.0144323 prot_P56761 [chloroplast] + 0.00342562 prot_P56779 [chloroplast] + 0.00150243 prot_P56781 [chloroplast] + 0.0025454 prot_P56782 [chloroplast] + 0.00239724 prot_P56790 [chloroplast] + 0.00163125 prot_P60129 [chloroplast] + 0.00139477 prot_P61839 [chloroplast] + 0.00161446 prot_P62095 [chloroplast] + 0.00152104 prot_P62100 [chloroplast] + 0.00138054 prot_P62109 [chloroplast] + 0.00172321 prot_P62113 [chloroplast] => O2, oxygen [chloroplast] + 4 H+, proton [thylakoidLumen] + 2 Plastoquinol-9 [chloroplast]
   Genes: ATTanz_1_CG10300 and ATTanz_1_CG10430 and ATTanz_1_CG11350 and ATTanz_1_CG11460 and ATTanz_1_1G15490 and ATTanz_1_1G42390 and ATTanz_1_1G59910 and ATTanz_1_1G70640 and ATTanz_1_2G14190 and ATTanz_1_2G29960 and ATTanz_1_3G30260 and ATTanz_1_3G46540 and ATTanz_1_4G28350 and AtCg00070 and AtCg00080 and AtCg00220 and AtCg00270 and AtCg00300 and AtCg00550 and AtCg00560 and AtCg00570 and AtCg00580 and AtCg00690 and AtCg00700